Sulfoquinovose metabolism - Saccharolobus solfataricus SARC-B
KEGG pathway ssol00566
Organism: Saccharolobus solfataricus SARC-B (Prokaryotes > Archaea > Thermoproteota > Saccharolobus)
Projected from a reference pathway through KEGG orthologs, so not all of it need apply to this organism.

## Reactions
* UDP-glucose => UDP-6-sulfoquinovose. UDP-glucose + Sulfite <=> UDP-6-sulfoquinovose + H2O (R05775, EC 3.13.1.1). Catalysed by UDP-sulfoquinovose synthase: SULB_0390.
* (2R)-3-Sulfolactate <=> 3-Sulfopyruvate. (2R)-3-Sulfolactate + NAD+ <=> 3-Sulfopyruvate + NADH + H+ (R07136, EC 1.1.1.37). Catalysed by malate dehydrogenase: SULB_0391.
* Links (2R)-3-Sulfolactate and Pyruvate. (2R)-3-Sulfolactate <=> Pyruvate + HSO3- (R07633, EC 4.4.1.24). Catalysed by (2R)-sulfolactate sulfo-lyase subunit alpha: SULB_2252; (2R)-sulfolactate sulfo-lyase subunit beta: SULB_2251.
